succinate to cytochrome c oxidase via plastocyanin in an organism or community that the file does not name
Subsystem of GCA_001729785.1 (dienerlab/2026_strain_course), a genome-scale metabolic model of an organism or community that the file does not name. It holds 8 reactions and 8 genes.

- 8 H+ [cytosol] + O2 [cytosol] + 4 Cytochrome c2+ [cytosol] -> 2 H2O [cytosol] + 4 Cytochrome c3+ [cytosol] + 4 H+ [extracellular space]. cytochrome c oxidase Complex IV (EC 7.1.1.9), encoded by CP017183_1_947 and CP017183_1_948.
- Fumarate + Menaquinol 8 -> Succinate + Menaquinone 8 in the cytosol. fumarate reductase (EC 1.3.5.1), encoded by (CP017183_1_1236 or CP017183_1_3208 or CP017183_1_382 or CP017183_1_383) and CP017183_1_380 and CP017183_1_381.
- Succinate + Ubiquinone-8 -> Fumarate + Ubiquinol-8 in the cytosol. fumarate reductase complex (i.e. FRD, involved in anaerobic respiration, repressed in aerobic respiration) (EC 1.3.5.1), encoded by (CP017183_1_1236 or CP017183_1_3208 or CP017183_1_382 or CP017183_1_383) and CP017183_1_380 and CP017183_1_381.
- Fumarate + 2-Demethylmenaquinol 8 -> Succinate + 2-Demethylmenaquinone 8 in the cytosol. fumarate reductase (EC 1.3.5.1), encoded by (CP017183_1_1236 or CP017183_1_3208 or CP017183_1_382 or CP017183_1_383) and CP017183_1_380 and CP017183_1_381.
- Succinate + Ubiquinone-6 -> Fumarate + Ubiquinol-6 in the cytosol. Succinic dehydrogenase (EC 1.3.5.1), encoded by (CP017183_1_1236 or CP017183_1_3208 or CP017183_1_382 or CP017183_1_383) and CP017183_1_380 and CP017183_1_381.
- Fumarate + Menaquinol6 -> Succinate + Menaquinone6 in the cytosol. fumarate reductase (EC 1.3.5.1), encoded by (CP017183_1_1236 or CP017183_1_3208 or CP017183_1_382 or CP017183_1_383) and CP017183_1_380 and CP017183_1_381.
- Fumarate [cytosol] + mql7 [extracellular space] <-> Succinate [cytosol] + Menaquinone 7 [extracellular space]. succinate dehydrogenase (menaquinol 7:0 proton) (EC 1.3.5.1), encoded by (CP017183_1_1236 or CP017183_1_3208 or CP017183_1_382 or CP017183_1_383) and CP017183_1_380 and CP017183_1_381.
- Fumarate [cytosol] + methymenaquinol 7 [extracellular space] -> Succinate [cytosol] + methylmenaquinone 7 [extracellular space]. succinate dehydrogenase (methylmenaquinol 7: 0proton) (EC 1.3.5.1), encoded by (CP017183_1_1236 or CP017183_1_3208 or CP017183_1_382 or CP017183_1_383) and CP017183_1_380 and CP017183_1_381.

Genes: CP017183_1_1236, CP017183_1_3208, CP017183_1_382, CP017183_1_383, CP017183_1_380, CP017183_1_381, CP017183_1_947, CP017183_1_948